A KEGG organism pathway
Organism: Desulfitobacterium hafniense Y51 (Prokaryotes > Bacteria > Clostridia > Desulfitobacterium)
Projected from a reference pathway through KEGG orthologs, so not all of it need apply to this organism.

Reaction sequence 1
1. Pyruvate => (S)-2-Acetolactate. (S)-2-Acetolactate + CO2 <=> 2 Pyruvate (R00226, EC 2.2.1.6). Catalysed by acetolactate synthase I/II/III large subunit: DSY0016, DSY1366, DSY2458, DSY4166; acetolactate synthase I/III small subunit: DSY0015, DSY1367, DSY2457.
2. (S)-2-Acetolactate <=> 3-Hydroxy-3-methyl-2-oxobutanoic acid (R05071, EC 1.1.1.86). Catalysed by ketol-acid reductoisomerase: DSY1368.
3. 3-Hydroxy-3-methyl-2-oxobutanoic acid => (R)-2,3-Dihydroxy-3-methylbutanoate. (R)-2,3-Dihydroxy-3-methylbutanoate + NADP+ <=> 3-Hydroxy-3-methyl-2-oxobutanoic acid + NADPH + H+ (R04440, EC 1.1.1.86). Catalysed by ketol-acid reductoisomerase: DSY1368.
Alternative to steps 2-3: (S)-2-Acetolactate => (R)-2,3-Dihydroxy-3-methylbutanoate. (R)-2,3-Dihydroxy-3-methylbutanoate + NADP+ <=> (S)-2-Acetolactate + NADPH + H+ (R04439, EC 1.1.1.86). Catalysed by ketol-acid reductoisomerase: DSY1368.
4. (R)-2,3-Dihydroxy-3-methylbutanoate => 3-Methyl-2-oxobutanoic acid. (R)-2,3-Dihydroxy-3-methylbutanoate <=> 3-Methyl-2-oxobutanoic acid + H2O (R04441, EC 4.2.1.9). Catalysed by dihydroxy-acid dehydratase: DSY1365, DSY3452.
5. 3-Methyl-2-oxobutanoic acid <=> L-Valine. L-Valine + 2-Oxoglutarate <=> 3-Methyl-2-oxobutanoic acid + L-Glutamate (R01214, EC 2.6.1.42). Catalysed by branched-chain amino acid aminotransferase: DSY1364.
6. New starting compound: 2-Oxobutanoate => (S)-2-Aceto-2-hydroxybutanoate. Pyruvate + 2-Oxobutanoate <=> (S)-2-Aceto-2-hydroxybutanoate + CO2 (R08648, EC 2.2.1.6). Catalysed by acetolactate synthase I/II/III large subunit: DSY0016, DSY1366, DSY2458, DSY4166; acetolactate synthase I/III small subunit: DSY0015, DSY1367, DSY2457.
7. (S)-2-Aceto-2-hydroxybutanoate <=> (R)-3-Hydroxy-3-methyl-2-oxopentanoate (R05069, EC 1.1.1.86). Catalysed by ketol-acid reductoisomerase: DSY1368.
8. (R)-3-Hydroxy-3-methyl-2-oxopentanoate => (R)-2,3-Dihydroxy-3-methylpentanoate. (R)-2,3-Dihydroxy-3-methylpentanoate + NADP+ <=> (R)-3-Hydroxy-3-methyl-2-oxopentanoate + NADPH + H+ (R05068, EC 1.1.1.86). Catalysed by ketol-acid reductoisomerase: DSY1368.
9. (R)-2,3-Dihydroxy-3-methylpentanoate => (S)-3-Methyl-2-oxopentanoic acid. (R)-2,3-Dihydroxy-3-methylpentanoate <=> (S)-3-Methyl-2-oxopentanoic acid + H2O (R05070, EC 4.2.1.9). Catalysed by dihydroxy-acid dehydratase: DSY1365, DSY3452.
10. (S)-3-Methyl-2-oxopentanoic acid <=> L-Isoleucine. L-Isoleucine + 2-Oxoglutarate <=> (S)-3-Methyl-2-oxopentanoic acid + L-Glutamate (R02199, EC 2.6.1.42). Catalysed by branched-chain amino acid aminotransferase: DSY1364.

Reaction sequence 2 (genes listed for only part of it)
1. L-Aspartate => 4-Phospho-L-aspartate. ATP + L-Aspartate <=> ADP + 4-Phospho-L-aspartate (R00480, EC 2.7.2.4). Catalysed by aspartate kinase: DSY2077, DSY2499.
2. 4-Phospho-L-aspartate => L-Aspartate 4-semialdehyde. L-Aspartate 4-semialdehyde + Orthophosphate + NADP+ <=> 4-Phospho-L-aspartate + NADPH + H+ (R02291, EC 1.2.1.11). Catalysed by aspartate-semialdehyde dehydrogenase: DSY2500.
3. L-Aspartate 4-semialdehyde => L-Homoserine. L-Homoserine + NAD+ <=> L-Aspartate 4-semialdehyde + NADH + H+ (R01773, EC 1.1.1.3). Catalysed by homoserine dehydrogenase: DSY1363, DSY3981. Alternatively: L-Homoserine + NADP+ <=> L-Aspartate 4-semialdehyde + NADPH + H+ (R01775, EC 1.1.1.3). Catalysed by homoserine dehydrogenase: DSY1363, DSY3981.
4. L-Homoserine => O-Succinyl-L-homoserine. Succinyl-CoA + L-Homoserine <=> CoA + O-Succinyl-L-homoserine (R01777, EC 2.3.1.46). Catalysed by homoserine O-succinyltransferase/O-acetyltransferase: DSY4686.
5. O-Succinyl-L-homoserine => L-Cystathionine. O-Succinyl-L-homoserine + L-Cysteine <=> L-Cystathionine + Succinate (R03260, EC 2.5.1.48). Catalysed by cystathionine gamma-synthase: DSY3983.
6. From the product of step 3: L-Homoserine => O-Phospho-L-homoserine. ATP + L-Homoserine <=> ADP + O-Phospho-L-homoserine (R01771, EC 2.7.1.39). Catalysed by homoserine kinase: DSY1362.
7. O-Phospho-L-homoserine => L-Cystathionine. Reaction R13363. No gene is listed for this step.
8. L-Cystathionine => L-Homocysteine. L-Cystathionine + H2O <=> L-Homocysteine + Ammonia + Pyruvate (R01286, EC 4.4.1.13). Catalysed by cysteine-S-conjugate beta-lyase: DSY3054.
9. L-Homocysteine => L-Methionine. 5-Methyltetrahydrofolate + L-Homocysteine <=> Tetrahydrofolate + L-Methionine (R00946, EC 2.1.1.13). Catalysed by 5-methyltetrahydrofolate--homocysteine methyltransferase: DSY1509, DSY3646, DSY4482.

Reaction sequence 3
1. L-Aspartate => 4-Phospho-L-aspartate. Reaction R00480 (DSY2077, DSY2499), as in step 1 of reaction sequence 2.
2. 4-Phospho-L-aspartate => L-Aspartate 4-semialdehyde. Reaction R02291 (DSY2500), as in step 2 of reaction sequence 2.
3. L-Aspartate 4-semialdehyde => (2S,4S)-4-Hydroxy-2,3,4,5-tetrahydrodipicolinate. L-Aspartate 4-semialdehyde + Pyruvate <=> (2S,4S)-4-Hydroxy-2,3,4,5-tetrahydrodipicolinate + H2O (R10147, EC 4.3.3.7). Catalysed by 4-hydroxy-tetrahydrodipicolinate synthase: DSY2498.
4. (2S,4S)-4-Hydroxy-2,3,4,5-tetrahydrodipicolinate => 2,3,4,5-Tetrahydrodipicolinate. 2,3,4,5-Tetrahydrodipicolinate + NAD+ + H2O <=> (2S,4S)-4-Hydroxy-2,3,4,5-tetrahydrodipicolinate + NADH + H+ (R04198, EC 1.17.1.8). Catalysed by 4-hydroxy-tetrahydrodipicolinate reductase: DSY2503. Alternatively: 2,3,4,5-Tetrahydrodipicolinate + NADP+ + H2O <=> (2S,4S)-4-Hydroxy-2,3,4,5-tetrahydrodipicolinate + NADPH + H+ (R04199, EC 1.17.1.8). Catalysed by 4-hydroxy-tetrahydrodipicolinate reductase: DSY2503.
5. 2,3,4,5-Tetrahydrodipicolinate => LL-2,6-Diaminoheptanedioate. LL-2,6-Diaminoheptanedioate + 2-Oxoglutarate <=> 2,3,4,5-Tetrahydrodipicolinate + L-Glutamate + H2O (R07613, EC 2.6.1.83). Catalysed by LL-diaminopimelate aminotransferase: DSY1935, DSY3402.
6. LL-2,6-Diaminoheptanedioate <=> meso-2,6-Diaminoheptanedioate (R02735, EC 5.1.1.7). Catalysed by diaminopimelate epimerase: DSY2743.
7. meso-2,6-Diaminoheptanedioate => L-Lysine. meso-2,6-Diaminoheptanedioate <=> L-Lysine + CO2 (R00451, EC 4.1.1.20). Catalysed by diaminopimelate decarboxylase: DSY4977.

Reaction sequence 4
1. 5-Phospho-alpha-D-ribose 1-diphosphate => 1-(5-Phospho-D-ribosyl)-ATP. 1-(5-Phospho-D-ribosyl)-ATP + Diphosphate <=> ATP + 5-Phospho-alpha-D-ribose 1-diphosphate (R01071, EC 2.4.2.17). Catalysed by ATP phosphoribosyltransferase: DSY3914; ATP phosphoribosyltransferase regulatory subunit: DSY3916.
2. 1-(5-Phospho-D-ribosyl)-ATP => Phosphoribosyl-AMP. 1-(5-Phospho-D-ribosyl)-ATP + H2O <=> Phosphoribosyl-AMP + Diphosphate (R04035, EC 3.6.1.31). Catalysed by phosphoribosyl-AMP cyclohydrolase / phosphoribosyl-ATP pyrophosphohydrolase: DSY3907.
3. Phosphoribosyl-AMP => 5-(5-Phospho-D-ribosylaminoformimino)-1-(5-phosphoribosyl)-imidazole-4-carboxamide. Phosphoribosyl-AMP + H2O <=> 5-(5-Phospho-D-ribosylaminoformimino)-1-(5-phosphoribosyl)-imidazole-4-carboxamide (R04037, EC 3.5.4.19). Catalysed by phosphoribosyl-AMP cyclohydrolase / phosphoribosyl-ATP pyrophosphohydrolase: DSY3907.
4. 5-(5-Phospho-D-ribosylaminoformimino)-1-(5-phosphoribosyl)-imidazole-4-carboxamide <=> N-(5'-Phospho-D-1'-ribulosylformimino)-5-amino-1-(5''-phospho-D-ribosyl)-4-imidazolecarboxamide (R04640, EC 5.3.1.16). Catalysed by phosphoribosylformimino-5-aminoimidazole carboxamide ribotide isomerase: DSY3909.
5. N-(5'-Phospho-D-1'-ribulosylformimino)-5-amino-1-(5''-phospho-D-ribosyl)-4-imidazolecarboxamide => D-erythro-1-(Imidazol-4-yl)glycerol 3-phosphate. N-(5'-Phospho-D-1'-ribulosylformimino)-5-amino-1-(5''-phospho-D-ribosyl)-4-imidazolecarboxamide + L-Glutamine <=> D-erythro-1-(Imidazol-4-yl)glycerol 3-phosphate + 1-(5'-Phosphoribosyl)-5-amino-4-imidazolecarboxamide + L-Glutamate (R04558, EC 4.3.2.10). Catalysed by imidazole glycerol-phosphate synthase subunit HisF: DSY3908; imidazole glycerol-phosphate synthase subunit HisH: DSY3910.
6. D-erythro-1-(Imidazol-4-yl)glycerol 3-phosphate => 3-(Imidazol-4-yl)-2-oxopropyl phosphate. D-erythro-1-(Imidazol-4-yl)glycerol 3-phosphate <=> 3-(Imidazol-4-yl)-2-oxopropyl phosphate + H2O (R03457, EC 4.2.1.19). Catalysed by imidazoleglycerol-phosphate dehydratase: DSY3911.
7. 3-(Imidazol-4-yl)-2-oxopropyl phosphate => L-Histidinol phosphate. L-Histidinol phosphate + 2-Oxoglutarate <=> 3-(Imidazol-4-yl)-2-oxopropyl phosphate + L-Glutamate (R03243, EC 2.6.1.9). Catalysed by histidinol-phosphate aminotransferase: DSY3912.
8. L-Histidinol phosphate => L-Histidinol. L-Histidinol phosphate + H2O <=> L-Histidinol + Orthophosphate (R03013, EC 3.1.3.15). Catalysed by histidinol-phosphatase (PHP family): DSY1025, DSY2929.
9. L-Histidinol => L-Histidinal. L-Histidinol + NAD+ <=> L-Histidinal + NADH + H+ (R03012, EC 1.1.1.23). Catalysed by histidinol dehydrogenase: DSY3913.
10. L-Histidinal => L-Histidine. L-Histidinal + H2O + NAD+ <=> L-Histidine + NADH + H+ (R01163, EC 1.1.1.23). Catalysed by histidinol dehydrogenase: DSY3913.

Reaction sequence 5
1. Chorismate => Anthranilate. Chorismate + Ammonia <=> Anthranilate + Pyruvate + H2O (R00985, EC 4.1.3.27). Catalysed by anthranilate synthase component I: DSY3202; anthranilate synthase component II: DSY3203. Alternatively: Chorismate + L-Glutamine <=> Anthranilate + Pyruvate + L-Glutamate (R00986, EC 4.1.3.27). Catalysed by anthranilate synthase component I: DSY3202; anthranilate synthase component II: DSY3203.
2. Anthranilate => N-(5-Phospho-D-ribosyl)anthranilate. N-(5-Phospho-D-ribosyl)anthranilate + Diphosphate <=> Anthranilate + 5-Phospho-alpha-D-ribose 1-diphosphate (R01073, EC 2.4.2.18). Catalysed by anthranilate phosphoribosyltransferase: DSY3199.
3. N-(5-Phospho-D-ribosyl)anthranilate <=> 1-(2-Carboxyphenylamino)-1-deoxy-D-ribulose 5-phosphate (R03509, EC 5.3.1.24). Catalysed by phosphoribosylanthranilate isomerase: DSY3198.
4. 1-(2-Carboxyphenylamino)-1-deoxy-D-ribulose 5-phosphate => Indoleglycerol phosphate. 1-(2-Carboxyphenylamino)-1-deoxy-D-ribulose 5-phosphate <=> Indoleglycerol phosphate + CO2 + H2O (R03508, EC 4.1.1.48). Catalysed by indole-3-glycerol phosphate synthase: DSY3197.
5. Indoleglycerol phosphate => L-Tryptophan. L-Serine + Indoleglycerol phosphate <=> L-Tryptophan + D-Glyceraldehyde 3-phosphate + H2O (R02722, EC 4.2.1.20). Catalysed by tryptophan synthase alpha chain: DSY3201; tryptophan synthase beta chain: DSY3200; tryptophan synthase beta chain: DSY4462.

Reaction sequence 6
1. Glycerone phosphate <=> D-Glyceraldehyde 3-phosphate. D-Glyceraldehyde 3-phosphate <=> Glycerone phosphate (R01015, EC 5.3.1.1). Catalysed by triosephosphate isomerase (TIM): DSY1505, DSY4840.
2. D-Glyceraldehyde 3-phosphate <=> 3-Phospho-D-glyceroyl phosphate. D-Glyceraldehyde 3-phosphate + Orthophosphate + NAD+ <=> 3-Phospho-D-glyceroyl phosphate + NADH + H+ (R01061, EC 1.2.1.12). Catalysed by glyceraldehyde 3-phosphate dehydrogenase (phosphorylating): DSY1507, gapA (DSY1609), DSY1634.
3. 3-Phospho-D-glyceroyl phosphate <=> 3-Phospho-D-glycerate. ATP + 3-Phospho-D-glycerate <=> ADP + 3-Phospho-D-glyceroyl phosphate (R01512, EC 2.7.2.3). Catalysed by phosphoglycerate kinase: DSY4841.
4. 3-Phospho-D-glycerate <=> 2-Phospho-D-glycerate. 2-Phospho-D-glycerate <=> 3-Phospho-D-glycerate (R01518, EC 5.4.2.12). Catalysed by 2,3-bisphosphoglycerate-independent phosphoglycerate mutase: DSY4839.
5. 2-Phospho-D-glycerate <=> Phosphoenolpyruvate. 2-Phospho-D-glycerate <=> Phosphoenolpyruvate + H2O (R00658, EC 4.2.1.11). Catalysed by enolase 1/2/3: DSY0989, DSY4838.
6. Phosphoenolpyruvate => Pyruvate. ATP + Pyruvate <=> ADP + Phosphoenolpyruvate (R00200, EC 2.7.1.40). Catalysed by pyruvate kinase: pyk (DSY1608).

Reaction sequence 7
1. L-Glutamate => N-Acetyl-L-glutamate. Acetyl-CoA + L-Glutamate <=> CoA + N-Acetyl-L-glutamate (R00259, EC 2.3.1.1). Catalysed by amino-acid N-acetyltransferase: DSY1929; glutamate N-acetyltransferase / amino-acid N-acetyltransferase: DSY0761; N-acetylglutamate synthase: DSY1415.
2. N-Acetyl-L-glutamate => N-Acetyl-L-glutamate 5-phosphate. ATP + N-Acetyl-L-glutamate <=> ADP + N-Acetyl-L-glutamate 5-phosphate (R02649, EC 2.7.2.8). Catalysed by acetylglutamate kinase: DSY0762.
3. N-Acetyl-L-glutamate 5-phosphate => N-Acetyl-L-glutamate 5-semialdehyde. N-Acetyl-L-glutamate 5-semialdehyde + Orthophosphate + NADP+ <=> N-Acetyl-L-glutamate 5-phosphate + NADPH + H+ (R03443, EC 1.2.1.38). Catalysed by N-acetyl-gamma-glutamyl-phosphate reductase: DSY0760.
4. N-Acetyl-L-glutamate 5-semialdehyde => N-Acetylornithine. N-Acetylornithine + 2-Oxoglutarate <=> N-Acetyl-L-glutamate 5-semialdehyde + L-Glutamate (R02283, EC 2.6.1.11). Catalysed by acetylornithine/N-succinyldiaminopimelate aminotransferase: DSY0763.
5. N-Acetylornithine => L-Ornithine. N-Acetylornithine + L-Glutamate <=> L-Ornithine + N-Acetyl-L-glutamate (R02282, EC 2.3.1.35). Catalysed by glutamate N-acetyltransferase / amino-acid N-acetyltransferase: DSY0761.

Reaction sequence 8
1. D-Fructose 6-phosphate + D-Glyceraldehyde 3-phosphate <=> D-Erythrose 4-phosphate + D-Xylulose 5-phosphate (R01067, EC 2.2.1.1). Catalysed by transketolase: DSY4867, DSY4868.
2. D-Erythrose 4-phosphate + D-Fructose 6-phosphate <=> Sedoheptulose 7-phosphate + D-Glyceraldehyde 3-phosphate. Sedoheptulose 7-phosphate + D-Glyceraldehyde 3-phosphate <=> D-Erythrose 4-phosphate + D-Fructose 6-phosphate (R08575, EC 2.2.1.2). Catalysed by transaldolase: DSY4938.
3. Sedoheptulose 7-phosphate + D-Glyceraldehyde 3-phosphate <=> D-Ribose 5-phosphate + D-Xylulose 5-phosphate (R01641, EC 2.2.1.1). Catalysed by transketolase: DSY4867, DSY4868.
4. D-Xylulose 5-phosphate <=> D-Ribulose 5-phosphate. D-Ribulose 5-phosphate <=> D-Xylulose 5-phosphate (R01529, EC 5.1.3.1). Catalysed by ribulose-phosphate 3-epimerase: DSY2683, DSY3012.
5. D-Ribulose 5-phosphate <=> D-Ribose 5-phosphate. D-Ribose 5-phosphate <=> D-Ribulose 5-phosphate (R01056, EC 5.3.1.6). Catalysed by ribose 5-phosphate isomerase B: DSY4929.

Reaction sequence 9
1. 3-Phospho-D-glycerate <=> 3-Phosphonooxypyruvate. 3-Phospho-D-glycerate + NAD+ <=> 3-Phosphonooxypyruvate + NADH + H+ (R01513, EC 1.1.1.95). Catalysed by D-3-phosphoglycerate dehydrogenase / 2-oxoglutarate reductase: DSY4683.
2. 3-Phosphonooxypyruvate <=> O-Phospho-L-serine. O-Phospho-L-serine + 2-Oxoglutarate <=> 3-Phosphonooxypyruvate + L-Glutamate (R04173, EC 2.6.1.52). Catalysed by phosphoserine aminotransferase: DSY4684.
3. O-Phospho-L-serine => L-Serine. O-Phospho-L-serine + H2O <=> L-Serine + Orthophosphate (R00582, EC 3.1.3.3). Catalysed by phosphoserine phosphatase: DSY1834.

Reaction sequence 10
1. L-Glutamate => L-Glutamyl 5-phosphate. ATP + L-Glutamate <=> ADP + L-Glutamyl 5-phosphate (R00239, EC 2.7.2.11). Catalysed by glutamate 5-kinase: DSY1386.
2. L-Glutamyl 5-phosphate => L-Glutamate 5-semialdehyde. L-Glutamate 5-semialdehyde + Orthophosphate + NADP+ <=> L-Glutamyl 5-phosphate + NADPH + H+ (R03313, EC 1.2.1.41). Catalysed by glutamate-5-semialdehyde dehydrogenase: DSY1387.
3. L-Glutamate 5-semialdehyde => (S)-1-Pyrroline-5-carboxylate. L-Glutamate 5-semialdehyde <=> (S)-1-Pyrroline-5-carboxylate + H2O (R03314). Non-enzymatic.
4. (S)-1-Pyrroline-5-carboxylate => L-Proline. L-Proline + NADP+ <=> (S)-1-Pyrroline-5-carboxylate + NADPH + H+ (R01251, EC 1.5.1.2). Catalysed by pyrroline-5-carboxylate reductase: DSY1385.

Reaction sequence 11
1. Carbamoyl phosphate + L-Ornithine => L-Citrulline. Carbamoyl phosphate + L-Ornithine <=> Orthophosphate + L-Citrulline (R01398, EC 2.1.3.3). Catalysed by ornithine carbamoyltransferase: DSY0784.
2. L-Citrulline + L-Aspartate => N-(L-Arginino)succinate. ATP + L-Citrulline + L-Aspartate <=> AMP + Diphosphate + N-(L-Arginino)succinate (R01954, EC 6.3.4.5). Catalysed by argininosuccinate synthase: DSY0785.
3. N-(L-Arginino)succinate => L-Arginine + Fumarate. N-(L-Arginino)succinate <=> Fumarate + L-Arginine (R01086, EC 4.3.2.1). Catalysed by argininosuccinate lyase: DSY0786.

Reaction sequence 12
1. L-Serine => O-Acetyl-L-serine. L-Serine + Acetyl-CoA <=> O-Acetyl-L-serine + CoA (R00586, EC 2.3.1.30). Catalysed by serine O-acetyltransferase: DSY0446.
2. O-Acetyl-L-serine + Hydrogen sulfide => L-Cysteine. O-Acetyl-L-serine + Hydrogen sulfide <=> L-Cysteine + Acetate (R00897, EC 2.5.1.47). Catalysed by cysteine synthase: DSY1356, DSY4189.

Reaction sequence 13 (genes listed for only part of it)
1. L-Aspartate => 4-Phospho-L-aspartate. Reaction R00480 (DSY2077, DSY2499), as in step 1 of reaction sequence 2.
2. 4-Phospho-L-aspartate => L-Aspartate 4-semialdehyde. Reaction R02291 (DSY2500), as in step 2 of reaction sequence 2.
3. L-Aspartate 4-semialdehyde => (2S,4S)-4-Hydroxy-2,3,4,5-tetrahydrodipicolinate. Reaction R10147 (DSY2498), as in step 3 of reaction sequence 3.
4. (2S,4S)-4-Hydroxy-2,3,4,5-tetrahydrodipicolinate => 2,3,4,5-Tetrahydrodipicolinate. Reaction R04198 (DSY2503), as in step 4 of reaction sequence 3. Alternatively: Reaction R04199 (DSY2503), as in step 4 of reaction sequence 3.
5. 2,3,4,5-Tetrahydrodipicolinate => N-Succinyl-2-L-amino-6-oxoheptanedioate. Reaction R04365. No gene is listed for this step.
6. N-Succinyl-2-L-amino-6-oxoheptanedioate => N-Succinyl-LL-2,6-diaminoheptanedioate. N-Succinyl-LL-2,6-diaminoheptanedioate + 2-Oxoglutarate <=> N-Succinyl-2-L-amino-6-oxoheptanedioate + L-Glutamate (R04475, EC 2.6.1.17). Catalysed by acetylornithine/N-succinyldiaminopimelate aminotransferase: DSY0763.
7. N-Succinyl-LL-2,6-diaminoheptanedioate => LL-2,6-Diaminoheptanedioate. N-Succinyl-LL-2,6-diaminoheptanedioate + H2O <=> Succinate + LL-2,6-Diaminoheptanedioate (R02734, EC 3.5.1.18). Catalysed by succinyl-diaminopimelate desuccinylase: DSY1623.
8. LL-2,6-Diaminoheptanedioate => meso-2,6-Diaminoheptanedioate. Reaction R02735 (DSY2743), as in step 6 of reaction sequence 3.
9. meso-2,6-Diaminoheptanedioate => L-Lysine. Reaction R00451 (DSY4977), as in step 7 of reaction sequence 3.

Reaction sequence 14 (genes listed for only part of it)
1. Phosphoenolpyruvate + D-Erythrose 4-phosphate => 2-Dehydro-3-deoxy-D-arabino-heptonate 7-phosphate. Phosphoenolpyruvate + D-Erythrose 4-phosphate + H2O <=> 2-Dehydro-3-deoxy-D-arabino-heptonate 7-phosphate + Orthophosphate (R01826, EC 2.5.1.54). Catalysed by 3-deoxy-7-phosphoheptulonate synthase: DSY1400; 3-deoxy-7-phosphoheptulonate synthase: DSY2264, DSY4186.
2. 2-Dehydro-3-deoxy-D-arabino-heptonate 7-phosphate => 3-Dehydroquinate. 2-Dehydro-3-deoxy-D-arabino-heptonate 7-phosphate <=> 3-Dehydroquinate + Orthophosphate (R03083, EC 4.2.3.4). Catalysed by 3-dehydroquinate synthase: DSY2390.
3. 3-Dehydroquinate => 3-Dehydroshikimate. 3-Dehydroquinate <=> 3-Dehydroshikimate + H2O (R03084, EC 4.2.1.10). Catalysed by 3-dehydroquinate dehydratase II: DSY2378.
4. 3-Dehydroshikimate => Shikimate. Reaction R02413. No gene is listed for this step.
5. Shikimate => Shikimate 3-phosphate. ATP + Shikimate <=> ADP + Shikimate 3-phosphate (R02412, EC 2.7.1.71). Catalysed by shikimate kinase: DSY2391.
6. Shikimate 3-phosphate => 5-O-(1-Carboxyvinyl)-3-phosphoshikimate. Phosphoenolpyruvate + Shikimate 3-phosphate <=> Orthophosphate + 5-O-(1-Carboxyvinyl)-3-phosphoshikimate (R03460, EC 2.5.1.19). Catalysed by 3-phosphoshikimate 1-carboxyvinyltransferase: DSY2262.
7. 5-O-(1-Carboxyvinyl)-3-phosphoshikimate => Chorismate. 5-O-(1-Carboxyvinyl)-3-phosphoshikimate <=> Chorismate + Orthophosphate (R01714, EC 4.2.3.5). Catalysed by chorismate synthase: DSY2392.

Reaction sequence 15
1. Chorismate <=> Prephenate (R01715, EC 5.4.99.5). Catalysed by chorismate mutase: DSY2265; chorismate mutase: DSY2247.
2. Prephenate => Phenylpyruvate. Prephenate <=> Phenylpyruvate + H2O + CO2 (R01373, EC 4.2.1.51). Catalysed by prephenate dehydratase: DSY1892.
3. Phenylpyruvate => L-Phenylalanine. L-Phenylalanine + 2-Oxoglutarate <=> Phenylpyruvate + L-Glutamate (R00694, EC 2.6.1.1, 2.6.1.9). Catalysed by histidinol-phosphate aminotransferase: DSY3912; aspartate aminotransferase: DSY1222.

Reaction sequence 16
1. Chorismate => Prephenate. Reaction R01715 (DSY2265, DSY2247), as in step 1 of reaction sequence 15.
2. Prephenate => 3-(4-Hydroxyphenyl)pyruvate. Prephenate + NAD+ <=> 3-(4-Hydroxyphenyl)pyruvate + CO2 + NADH + H+ (R01728, EC 1.3.1.12). Catalysed by prephenate dehydrogenase: DSY2263.
3. 3-(4-Hydroxyphenyl)pyruvate => L-Tyrosine. L-Tyrosine + 2-Oxoglutarate <=> 3-(4-Hydroxyphenyl)pyruvate + L-Glutamate (R00734, EC 2.6.1.1, 2.6.1.9). Catalysed by histidinol-phosphate aminotransferase: DSY3912; aspartate aminotransferase: DSY1222.

Reaction sequence 17 (genes listed for only part of it)
1. Pyruvate => (R)-2-Methylmalate. Reaction R07399. No gene is listed for this step.
2. (R)-2-Methylmalate => 2-Methylmaleate. (R)-2-Methylmalate <=> 2-Methylmaleate + H2O (R03896, EC 4.2.1.35). Catalysed by 3-isopropylmalate/(R)-2-methylmalate dehydratase large subunit: DSY1369; 3-isopropylmalate/(R)-2-methylmalate dehydratase small subunit: DSY1370.
3. 2-Methylmaleate => D-erythro-3-Methylmalate. 2-Methylmaleate + H2O <=> D-erythro-3-Methylmalate (R03898, EC 4.2.1.35). Catalysed by 3-isopropylmalate/(R)-2-methylmalate dehydratase large subunit: DSY1369; 3-isopropylmalate/(R)-2-methylmalate dehydratase small subunit: DSY1370.
4. D-erythro-3-Methylmalate => 2-Oxobutanoate. 2-Oxobutanoate + CO2 + NADH + H+ <=> D-erythro-3-Methylmalate + NAD+ (R00994, EC 1.1.1.85). Catalysed by 3-isopropylmalate dehydrogenase: DSY1371.

Reaction sequence 18 (genes listed for only part of it)
1. D-Ribulose 5-phosphate + Formaldehyde <=> D-arabino-Hex-3-ulose 6-phosphate. Reaction R05338. No gene is listed for this step.
2. D-arabino-Hex-3-ulose 6-phosphate <=> D-Fructose 6-phosphate. Reaction R05339. No gene is listed for this step.
3. D-Fructose 6-phosphate <=> D-Fructose 1,6-bisphosphate. ATP + D-Fructose 6-phosphate <=> ADP + D-Fructose 1,6-bisphosphate (R00756, EC 2.7.1.11). Catalysed by 6-phosphofructokinase 1: DSY1839; ATP-dependent phosphofructokinase / diphosphate-dependent phosphofructokinase: DSY1413, DSY1501.
4. D-Fructose 1,6-bisphosphate <=> D-Glyceraldehyde 3-phosphate. D-Fructose 1,6-bisphosphate <=> Glycerone phosphate + D-Glyceraldehyde 3-phosphate (R01068, EC 4.1.2.13). Catalysed by fructose-bisphosphate aldolase, class II: DSY4939.

Reaction sequence 19 (genes listed for only part of it)
1. Oxaloacetate + Acetyl-CoA => Citrate. Citrate + CoA <=> Acetyl-CoA + H2O + Oxaloacetate (R00351, EC 2.3.3.5). Catalysed by 2-methylcitrate synthase: DSY4425.
2. Citrate => Isocitrate. Reaction R01325 then R01900 or R01324. No gene is listed for this step.
3. Isocitrate => 2-Oxoglutarate. Isocitrate + NADP+ <=> Oxalosuccinate + NADPH + H+ (R01899, EC 1.1.1.42). Catalysed by isocitrate dehydrogenase: DSY3882. Then: Oxalosuccinate <=> 2-Oxoglutarate + CO2 (R00268, EC 1.1.1.42). Catalysed by isocitrate dehydrogenase: DSY3882. Alternatively: Isocitrate + NADP+ <=> 2-Oxoglutarate + CO2 + NADPH + H+ (R00267, EC 1.1.1.42). Catalysed by isocitrate dehydrogenase: DSY3882.

Further reactions
L-2-Amino-6-oxoheptanedioate => meso-2,6-Diaminoheptanedioate. meso-2,6-Diaminoheptanedioate + NADP+ + H2O <=> L-2-Amino-6-oxoheptanedioate + Ammonia + NADPH + H+ (R02755, EC 1.4.1.16). Catalysed by diaminopimelate dehydrogenase: DSY0242.
L-Threonine => 2-Oxobutanoate. L-Threonine <=> 2-Oxobutanoate + Ammonia (R00996, EC 4.3.1.19). Catalysed by threonine dehydratase: DSY4244, DSY4319.
L-Methionine => S-Adenosyl-L-methionine. Orthophosphate + Diphosphate + S-Adenosyl-L-methionine <=> ATP + L-Methionine + H2O (R00177, EC 2.5.1.6). Catalysed by S-adenosylmethionine synthetase: DSY2726.
L-Arginine => L-Ornithine + Urea. L-Arginine + H2O <=> L-Ornithine + Urea (R00551, EC 3.5.3.1). Catalysed by arginase: DSY0747.
O-Phospho-L-homoserine => L-Threonine. O-Phospho-L-homoserine + H2O <=> L-Threonine + Orthophosphate (R01466, EC 4.2.3.1). Catalysed by threonine synthase: DSY1894.
L-Arogenate => L-Phenylalanine. L-Arogenate <=> L-Phenylalanine + H2O + CO2 (R00691, EC 4.2.1.51). Catalysed by prephenate dehydratase: DSY1892.
D-Ribose 5-phosphate => 5-Phospho-alpha-D-ribose 1-diphosphate. ATP + D-Ribose 5-phosphate <=> AMP + 5-Phospho-alpha-D-ribose 1-diphosphate (R01049, EC 2.7.6.1). Catalysed by ribose-phosphate pyrophosphokinase: DSY0153.
3-Methyl-2-oxobutanoic acid => alpha-Isopropylmalate. alpha-Isopropylmalate + CoA <=> Acetyl-CoA + 3-Methyl-2-oxobutanoic acid + H2O (R01213, EC 2.3.3.13). Catalysed by 2-isopropylmalate synthase: DSY4310.
alpha-Isopropylmalate => (2R,3S)-3-Isopropylmalate. (2R,3S)-3-Isopropylmalate <=> alpha-Isopropylmalate (R10170, EC 4.2.1.33). Catalysed by 3-isopropylmalate/(R)-2-methylmalate dehydratase large subunit: DSY1369; 3-isopropylmalate/(R)-2-methylmalate dehydratase small subunit: DSY1370.
(2R,3S)-3-Isopropylmalate => 4-Methyl-2-oxopentanoate. (2R,3S)-3-Isopropylmalate + NAD+ <=> 4-Methyl-2-oxopentanoate + CO2 + NADH + H+ (R10052, EC 1.1.1.85). Catalysed by 3-isopropylmalate dehydrogenase: DSY1371.
L-Aspartate <=> Oxaloacetate. L-Aspartate + 2-Oxoglutarate <=> Oxaloacetate + L-Glutamate (R00355, EC 2.6.1.1). Catalysed by aspartate aminotransferase: DSY1222.
L-Aspartate => L-Asparagine. ATP + L-Aspartate + L-Glutamine + H2O <=> AMP + Diphosphate + L-Asparagine + L-Glutamate (R00578, EC 6.3.5.4). Catalysed by asparagine synthase (glutamine-hydrolysing): DSY4329.
L-Glutamate => L-Glutamine. ATP + L-Glutamate + Ammonia <=> ADP + Orthophosphate + L-Glutamine (R00253, EC 6.3.1.2). Catalysed by glutamine synthetase: DSY4039, DSY4328, DSY4406.
L-Glutamine => L-Glutamate. 2 L-Glutamate + NADP+ <=> L-Glutamine + 2-Oxoglutarate + NADPH + H+ (R00114, EC 1.4.1.13). Catalysed by glutamate synthase (NADPH) large chain: DSY4385; glutamate synthase (NADPH) small chain: DSY2361, DSY3404, DSY4384.
L-Threonine <=> Glycine. L-Threonine <=> Glycine + Acetaldehyde (R00751, EC 4.1.2.48). Catalysed by threonine aldolase: DSY4242.
Glycine <=> L-Serine. 5,10-Methylenetetrahydrofolate + Glycine + H2O <=> Tetrahydrofolate + L-Serine (R00945, EC 2.1.2.1). Catalysed by glycine hydroxymethyltransferase: DSY4927.
L-Serine => Pyruvate. L-Serine <=> Pyruvate + Ammonia (R00220, EC 4.3.1.17, 4.3.1.19). Catalysed by L-serine dehydratase: DSY2675, DSY2676; threonine dehydratase: DSY4244, DSY4319.
(S)-1-Pyrroline-5-carboxylate => L-Proline. L-Proline + NAD+ <=> (S)-1-Pyrroline-5-carboxylate + NADH + H+ (R01248, EC 1.5.1.2). Catalysed by pyrroline-5-carboxylate reductase: DSY1385.
O-Phospho-L-serine => L-Cysteine. O-Phospho-L-serine + Hydrogen sulfide <=> L-Cysteine + Orthophosphate (R07274, EC 2.5.1.47). Catalysed by cysteine synthase: DSY1356, DSY4189.
L-Histidinol => L-Histidine. L-Histidinol + 2 NAD+ + H2O <=> L-Histidine + 2 NADH + 2 H+ (R01158, EC 1.1.1.23). Catalysed by histidinol dehydrogenase: DSY3913.
L-Leucine <=> 4-Methyl-2-oxopentanoate. L-Leucine + 2-Oxoglutarate <=> 4-Methyl-2-oxopentanoate + L-Glutamate (R01090, EC 2.6.1.42). Catalysed by branched-chain amino acid aminotransferase: DSY1364.

Name of this pathway: Biosynthesis of amino acids - Desulfitobacterium hafniense Y51
KEGG pathway dsy01230
Class: Pathway map

Modules complete in this genome
Lysine biosynthesis, DAP dehydrogenase pathway, aspartate => lysine (M00526)
Lysine biosynthesis, DAP aminotransferase pathway, aspartate => lysine (M00527)
Valine/isoleucine biosynthesis, pyruvate => valine / 2-oxobutanoate => isoleucine (M00019)
Serine biosynthesis, glycerate-3P => serine (M00020)
Cysteine biosynthesis, serine => cysteine (M00021)
Tryptophan biosynthesis, chorismate => tryptophan (M00023)
Histidine biosynthesis, PRPP => histidine (M00026)
Ornithine biosynthesis, glutamate => ornithine (M00028)
Glycolysis, core module involving three-carbon compounds (M00002)
PRPP biosynthesis, ribose-5P => PRPP (M00005)
Pentose phosphate pathway, non-oxidative phase, fructose-6P => ribose-5P (M00007)
Proline biosynthesis, glutamate => proline (M00015)
Methionine biosynthesis, aspartate => homoserine => methionine (M00017)
Threonine biosynthesis, aspartate => homoserine => threonine (M00018)
Isoleucine biosynthesis, threonine => 2-oxobutanoate => isoleucine (M00570)
Leucine biosynthesis, 2-oxoisovalerate => 2-oxoisocaproate (M00432)
Arginine biosynthesis, ornithine => arginine (M00844)
